# Biosynthesis of vancomycin group antibiotics - Hydrogenophaga sp. RAC07
KEGG pathway hyr01055
Organism: Hydrogenophaga sp. RAC07 (Prokaryotes > Bacteria > Betaproteobacteria > Hydrogenophaga)
Genes are placed on KEGG's reference pathway by orthology. The organism may not use every step.
Only part of this genome's gene assignments is listed here.
Class: Metabolism > Metabolism of terpenoids and polyketides

Reactions:
  dTDP-glucose => dTDP-4-oxo-6-deoxy-D-glucose. dTDP-glucose <=> dTDP-4-oxo-6-deoxy-D-glucose + H2O (R06513, EC 4.2.1.46). Catalysed by dTDP-glucose 4,6-dehydratase: rfbB (BSY239_4282).
  (S)-4-Hydroxymandelate => 4-Hydroxyphenylglyoxylate. (S)-4-Hydroxymandelate + Oxygen <=> 4-Hydroxyphenylglyoxylate + Hydrogen peroxide (R06633, EC 1.1.3.46). Catalysed by 4-hydroxymandelate oxidase: BSY239_2087.
